A KEGG organism pathway
Organism: Halobacterium sp. GSL-19 (Prokaryotes > Archaea > Methanobacteriota > Halobacterium)
The steps and any description are KEGG's general ones. This genome's genes are matched to them by orthology.

Genes:
uvrA (JT689_12105): excinuclease ABC subunit UvrA [K03701]
uvrB (JT689_11105): excinuclease ABC subunit UvrB [K03702]
JT689_11075: excinuclease ABC subunit C [K03703]
JT689_12045: ATP-dependent helicase [K03657; EC 5.6.2.4]
JT689_07050: DEAD/DEAH box helicase family protein [K10843; EC 5.6.2.4]
JT689_06955: ATP-dependent DNA helicase [K10844; EC 5.6.2.3]
JT689_11300: ATP-dependent DNA helicase [K10844; EC 5.6.2.3]
JT689_01970: single-stranded DNA binding protein [K07466]
JT689_10455: DNA polymerase sliding clamp [K04802]
JT689_04885: ATP-dependent DNA ligase [K10747; EC 6.5.1.1, 6.5.1.6, 6.5.1.7]

The pathway described above: Nucleotide excision repair - Halobacterium sp. GSL-19
KEGG pathway hags03420
Class: Genetic Information Processing > Replication and repair
